One subsystem of Path2Models BMID000000140477, a genome-scale metabolic model of Sphingobium sp. SYK-6: 31 reactions and 47 genes.
The model assigns no subsystems; reactions are grouped by the KEGG pathway of their KEGG reaction, so a group may be only a fragment of its pathway. Arrows are two-way because the pipeline did not curate directions.

reaction | equation | compartment | EC | gene rule | PMID
GDP-L-fucose:NADP+ 4-oxidoreductase (3,5-epimerizing) | H(+) + GDP-4-dehydro-6-deoxy-alpha-D-mannose(2-) + NADPH ⇌ GDP-beta-L-fucose(2-) + NADP(+) | intracellular | 1.1.1.271 | SLG_10170 or MetaCyc_GI2Q_1024_MONOMER | -
UDP-N-acetylmuramate:NADP+ oxidoreductase | H(+) + UDP-N-acetyl-3-O-(1-carboxylatovinyl)-alpha-D-glucosamine + NADPH ⇌ NADP(+) + UDP-N-acetyl-alpha-D-muramate | intracellular | 1.1.1.158 | SLG_05960 or MetaCyc_GI2Q_601_MONOMER | -
UDP-N-acetylmuramate:NADP+ oxidoreductase | H(+) + NADH(2-) + UDP-N-acetyl-3-O-(1-carboxylatovinyl)-alpha-D-glucosamine ⇌ UDP-N-acetyl-alpha-D-muramate + NAD(+) | intracellular | 1.1.1.158 | SLG_05960 | -
UDP-glucose:NAD+ 6-oxidoreductase | H2O + UDP-D-glucose(2-) + 2 NAD(+) ⇌ 3 H(+) + 2 NADH(2-) + UDP-alpha-D-glucuronate(3-) | intracellular | 1.1.1.22 | SLG_15960 or SLG_34210 or MetaCyc_GI2Q_1612_MONOMER or MetaCyc_GI2Q_3469_MONOMER | -
UDP-N-acetyl-D-mannosamine:NAD+ 1-oxidoreductase | H2O + 2 NAD(+) + UDP-N-acetyl-alpha-D-mannosamine ⇌ 3 H(+) + 2 NADH(2-) + UDP-N-acetyl-alpha-D-mannosaminouronate | intracellular | 1.1.1.336 | SLG_20850 | -
UDP-glucuronate 4-epimerase | UDP-alpha-D-galacturonate ⇌ UDP-alpha-D-glucuronate(3-) | intracellular | 5.1.3.6 | SLG_15840 or SLG_34220 | -
GDP-mannose 4,6-hydro-lyase (GDP-4-dehydro-6-deoxy-D-mannose-forming) | H2O + GDP-4-dehydro-6-deoxy-alpha-D-mannose(2-) ⇌ GDP-alpha-D-mannose | intracellular | 4.2.1.47 | SLG_10180 or MetaCyc_GI2Q_1025_MONOMER | -
GDP:D-mannose-1-phosphate guanylyltransferase | H(+) + GDP-alpha-D-mannose + phosphate ⇌ H(+) + GDP(2-) + alpha-D-mannose 1-phosphate(2-) | intracellular | 2.7.7.22 | MetaCyc_GI2Q_1477_MONOMER | -
D-mannose 6-phosphate 1,6-phosphomutase | alpha-D-mannose 1-phosphate(2-) ⇌ D-mannopyranose 6-phosphate(2-) | intracellular | 5.4.2.8 | SLG_37770 or MetaCyc_GI2Q_4016_MONOMER or MetaCyc_GI2Q_3833_MONOMER | -
Protein-N(pai)-phosphohistidine:sugar N(pai)-phosphotransferase | 2 H(+) + D-mannopyranose 6-phosphate(2-) + Protein histidine ⇌ D-mannopyranose + Protein N(pi)-phospho-L-histidine | intracellular | 2.7.1.69 | SLG_14750 | -
ATP:D-mannose 6-phosphotransferase | H(+) + D-mannopyranose 6-phosphate(2-) + ADP ⇌ D-mannopyranose + ATP | intracellular | 2.7.1.1, 2.7.1.7 | SLG_14750 | -
D-mannose-6-phosphate aldose-ketose-isomerase | beta-D-fructofuranose 6-phosphate(2-) ⇌ D-mannopyranose 6-phosphate(2-) | intracellular | 5.3.1.8 | SLG_32590 or MetaCyc_GI2Q_354_MONOMER or MetaCyc_GI2Q_3307_MONOMER | -
GTP:alpha-D-mannose-1-phosphate guanylyltransferase | H(+) + GTP + alpha-D-mannose 1-phosphate(2-) ⇌ diphosphate(3-) + GDP-alpha-D-mannose | intracellular | 2.7.7.13 | MetaCyc_GI2Q_1477_MONOMER | -
UTP:alpha-D-glucose-1-phosphate uridylyltransferase | H(+) + diphosphate(3-) + UDP-D-glucose(2-) ⇌ H(+) + UTP (3-) + alpha-D-glucose 1-phosphate(2-) | intracellular | 2.7.7.9 | SLG_34230 or MetaCyc_GI2Q_3471_MONOMER | -
alpha-D-Glucose 1-phosphate 1,6-phosphomutase | alpha-D-glucose 6-phosphate(2-) ⇌ alpha-D-glucose 1-phosphate(2-) | intracellular | 5.4.2.10, 5.4.2.2, 5.4.2.5, 5.4.2.6, 5.4.2.8 | SLG_08620 or MetaCyc_GI2Q_869_MONOMER or MetaCyc_GI2Q_3833_MONOMER | -
ATP:alpha-D-glucose-1-phosphate adenylyltransferase | H(+) + ATP + alpha-D-glucose 1-phosphate(2-) ⇌ diphosphate(3-) + ADP-D-glucose | intracellular | 2.7.7.27 | SLG_08600 or MetaCyc_GI2Q_867_MONOMER or MetaCyc_GI2Q_1049_MONOMER | -
UTP:N-acetyl-alpha-D-glucosamine-1-phosphate uridylyltransferase | H(+) + diphosphate(3-) + UDP-N-acetyl-alpha-D-glucosamine(2-) ⇌ H(+) + UTP (3-) + N-acetyl-alpha-D-glucosamine 1-phosphate(2-) | intracellular | 2.7.7.23 | SLG_09000 or MetaCyc_GI2Q_907_MONOMER | -
Acetyl-CoA:D-glucosamine-1-phosphate N-acetyltransferase | H(+) + CoA + N-acetyl-alpha-D-glucosamine 1-phosphate(2-) ⇌ acetyl-CoA(4-) + alpha-D-glucosamine 1-phosphate(1-) | intracellular | 2.3.1.157 | SLG_09000 or MetaCyc_GI2Q_907_MONOMER | -
D-Glucosamine 1-phosphate 1,6-phosphomutase | alpha-D-glucosamine 1-phosphate(1-) ⇌ 2-ammonio-2-deoxy-D-glucopyranose 6-phosphate(1-) | intracellular | 5.4.2.10, 5.4.2.2 | SLG_22650 or MetaCyc_GI2Q_2302_MONOMER | -
L-glutamine:D-fructose-6-phosphate isomerase (deaminating) | L-glutamine zwitterion + beta-D-fructofuranose 6-phosphate(2-) ⇌ 2-ammonio-2-deoxy-D-glucopyranose 6-phosphate(1-) + L-glutamate | intracellular | 2.6.1.16 | SLG_10530 or SLG_06790 or MetaCyc_GI2Q_1060_MONOMER | -
D-glucosamine-6-phosphate aminohydrolase (ketol isomerizing) | H2O + 2-ammonio-2-deoxy-D-glucopyranose 6-phosphate(1-) ⇌ NH4(+) + beta-D-fructofuranose 6-phosphate(2-) | intracellular | 3.5.99.6 | SLG_06790 or SLG_10530 | -
alpha-D-Glucose 6-phosphate ketol-isomerase | beta-D-fructofuranose 6-phosphate(2-) ⇌ alpha-D-glucose 6-phosphate(2-) | intracellular | 5.3.1.9 | SLG_24770 or MetaCyc_GI2Q_2516_MONOMER | -
ATP:alpha-D-glucose 6-phosphotransferase | H(+) + alpha-D-glucose 6-phosphate(2-) + ADP ⇌ ATP + alpha-D-glucose | intracellular | 2.7.1.1, 2.7.1.2 | SLG_32100 | -
Polyphosphate:D-glucose 6-phosphotransferase | an oligophosphate + alpha-D-glucose ⇌ an oligophosphate + alpha-D-glucose 6-phosphate(2-) | intracellular | 2.7.1.63 | SLG_32100 | -
ATP:D-fructose 6-phosphotransferase | H(+) + ADP + beta-D-fructofuranose 6-phosphate(2-) ⇌ beta-D-fructofuranose + ATP | intracellular | 2.7.1.1, 2.7.1.4 | SLG_08160 | -
UDP-glucose:alpha-D-galactose-1-phosphate uridylyltransferase | alpha-D-galactose 1-phosphate(2-) + UDP-D-glucose(2-) ⇌ alpha-D-glucose 1-phosphate(2-) + UDP-alpha-D-galactose | intracellular | 2.7.7.12 | - | -
UDP-glucose 4-epimerase | UDP-D-glucose(2-) ⇌ UDP-alpha-D-galactose | intracellular | 5.1.3.2 | SLG_03510 or MetaCyc_GI2Q_353_MONOMER | -
UDP-N-acetyl-D-glucosamine 2-epimerase | H2O + UDP-N-acetyl-alpha-D-glucosamine(2-) ⇌ H(+) + UDP + N-acetyl-alpha-D-mannosamine | intracellular | 3.2.1.-, 3.2.1.183, 5.1.3.14 | SLG_20860 or MetaCyc_GI2Q_2119_MONOMER | -
UDP-N-acetyl-D-glucosamine 2-epimerase | UDP-N-acetyl-alpha-D-glucosamine(2-) ⇌ UDP-N-acetyl-alpha-D-mannosamine | intracellular | 5.1.3.14 | SLG_20860 or MetaCyc_GI2Q_2119_MONOMER | -
Phosphoenolpyruvate:UDP-N-acetyl-D-glucosamine 1-carboxyvinyl-transferase | UDP-N-acetyl-alpha-D-glucosamine(2-) + phosphoenolpyruvate ⇌ UDP-N-acetyl-3-O-(1-carboxylatovinyl)-alpha-D-glucosamine + phosphate | intracellular | 2.5.1.7 | SLG_06090 or MetaCyc_GI2Q_614_MONOMER | -
chitobiose N-acetylglucosaminohydrolase | N,N'-diacetylchitobiose + H2O ⇌ 2 N-acetyl-D-glucosamine | intracellular | 3.2.1.52 | SLG_05740 or MetaCyc_GI2Q_579_MONOMER | -

Subsystem: Amino sugar and nucleotide sugar metabolism